One subsystem of SRR9220396.asm1 (Gibbons-Lab/2021_microbiome_course_data), a genome-scale metabolic model of an organism or community that the file does not name: 7 reactions and 6 genes.
The model file names no subsystems; reactions are grouped by the subsystem or pathway that their identifiers have in BiGG, VMH, KEGG or MetaCyc, so a group may be only a fragment of its pathway.

1. ABG4t2
   4-aminobenzoate-glutamate [extracellular space] + H+ [extracellular space] → 4-aminobenzoate-glutamate [cytosol] + H+ [cytosol]
   Genes: k141_189_28 or k141_25_85

2. CELBt2
   Cellobiose [extracellular space] + H+ [extracellular space] → Cellobiose [cytosol] + H+ [cytosol]
   Genes: k141_25_128

3. GALt2_3
   Beta D-Galactose [extracellular space] + H+ [extracellular space] → Beta D-Galactose [cytosol] + H+ [cytosol]
   Genes: k141_25_128

4. GLCAt2
   Alpha D-glucose [extracellular space] + H+ [extracellular space] → Alpha D-glucose [cytosol] + H+ [cytosol]
   Genes: k141_25_128

5. D sorbitol transport in via proton symport
   H+ [extracellular space] + D-Sorbitol [extracellular space] → H+ [cytosol] + D-Sorbitol [cytosol]
   Genes: k141_169_24 or k141_25_128

6. XANt3
   Uracil [extracellular space] + Xanthine [extracellular space] → Uracil [cytosol] + Xanthine [cytosol]
   Genes: k141_164_11

7. Major Facilitator(MFS) TCDB:2.A.18.6.3
   L-Aspartate [extracellular space] + Sodium [extracellular space] → L-Aspartate [cytosol] + Sodium [cytosol]
   Genes: k141_16_6

Genes: k141_189_28, k141_25_85, k141_25_128, k141_169_24, k141_164_11, k141_16_6

Subsystem: Secondary transporters